One subsystem of AGORA2 Staphylococcus aureus M1062, a genome-scale metabolic model of Staphylococcus aureus M1062, version 2.01: 24 reactions and 25 genes.

1. 5-deoxyadenosine nuclosidase
   5-Deoxyadenosine + H2O => 5-deoxyribose + Adenine  (cytosol)

2. acetylornithine transaminase, EC 2.6.1.11
   N(2)-acetyl-L-ornithine + 2-Oxoglutarate <=> 2-acetamido-5-oxopentanoate + L-glutamate  (cytosol)
   Genes: 1169262.3.131_7.peg

3. ornithine transacetylase, EC 2.3.1.35
   N(2)-acetyl-L-ornithine + L-glutamate <=> N-acetyl-L-glutamate(2-) + Ornithine  (cytosol)
   Genes: 1169262.3.1953_17.peg

4. acetylglutamate kinase, EC 2.7.2.8
   N-acetyl-L-glutamate(2-) + ATP => N-acetyl-L-gamma-glutamyl phosphate(3-) + ADP  (cytosol)
   Genes: 1169262.3.130_19_1.peg

5. ornithine transaminase, EC 2.6.1.13
   2-Oxoglutarate + Ornithine => L-Glutamate 5-semialdehyde + L-glutamate  (cytosol)
   Genes: WUY_RS04690

6. Adenosylmethionine Decarboxylase, EC 4.1.1.50
   S-Adenosyl-L-methionine + H+ => S-Adenosylmethioninamine + CO2  (cytosol)

7. allophanate hydrolase, EC 3.5.1.54
   Allophanate + H2O + 3 H+ => 2 CO2 + 2 Ammonium  (cytosol)
   Genes: (WUY_RS11415 or WUY_RS07255) and (WUY_RS11420 or WUY_RS07250)

8. amidase, EC 3.5.1.4
   4-Guanidinobutanamide + H2O => 4-Guanidinobutanoate + Ammonium  (cytosol)
   Genes: WUY_RS13885

9. amidase, EC 3.5.1.4
   H2O + 2-Phenylacetamide => Ammonium + phenylacetate  (cytosol)
   Genes: WUY_RS13885

10. amidase, EC 3.5.1.4
   Acetamide + H2O => Acetate + Ammonium  (cytosol)
   Genes: WUY_RS13885

11. amidase, EC 3.5.1.4
   Acrylamide + H2O => acrylate + Ammonium  (cytosol)
   Genes: WUY_RS13885

12. Arginine deiminase, EC 3.5.3.6
   L-arginine + H2O => L-citrulline + Ammonium  (cytosol)
   Genes: WUY_RS16855

13. arginine decarboxylase, EC 4.1.1.19
   L-arginine + H+ => agmatinium(2+) + CO2  (cytosol)
   Genes: WUY_RS06030

14. agmatinase, EC 3.5.3.11
   agmatinium(2+) + H2O => Putrescine + Urea  (cytosol)

15. urease, EC 3.5.1.5
   H2O + 2 H+ + Urea => CO2 + 2 Ammonium  (cytosol)
   Genes: (WUY_RS15150 and WUY_RS15160 and WUY_RS15155) or (WUY_RS15165 and WUY_RS15175 and WUY_RS15170 and WUY_RS15180)

16. Carbamate kinase, EC 2.7.2.2
   ATP + CO2 + Ammonium <=> ADP + Carbamoyl phosphate + 2 H+  (cytosol)
   Genes: WUY_RS16840 or WUY_RS09250

17. L-Erythro-4-Hydroxyglutamate:2-Oxoglutarate Aminotransferase, EC 2.6.1.1
   2-Oxoglutarate + erythro-4-hydroxy-L-glutamate(1-) => 4-hydroxy-2-oxoglutarate(2-) + L-glutamate  (cytosol)
   Genes: WUY_RS13525

18. methylthioadenosine nucleosidase, EC 3.2.2.16
   5-Methylthioadenosine + H2O => 5-Methylthio-D-ribose + Adenine  (cytosol)
   Genes: WUY_RS11365 and WUY_RS11365

19. Nitric Oxide Synthase (Intermediate Forming), EC 1.14.13.39
   L-arginine + H+ + NADPH + O2 => H2O + NADP+ + N-(omega)-Hydroxyarginine  (cytosol)
   Genes: WUY_RS13420

20. N-(omega)-Hydroxyarginine,NADPH:oxygen oxidoreductase (nitric-oxide-forming), EC 1.14.13.165
   NADPH + 2 N-(omega)-Hydroxyarginine + 2 O2 => 2 L-citrulline + 2 H2O + H+ + NADP+ + 2 Nitric oxide  (cytosol)
   Genes: WUY_RS13420

21. L-ProlineNADP+ 5-oxidoreductase, EC 1.5.1.2
   NADP+ + L-proline <=> 1-Pyrroline-5-carboxylate + 2 H+ + NADPH  (cytosol)
   Genes: WUY_RS10905

22. L-ProlineNAD+ 5-Oxidoreductase, EC 1.5.1.2, 1.5.99.8
   NAD+ + L-proline => 1-Pyrroline-5-carboxylate + 2 H+ + NADH  (cytosol)
   Genes: WUY_RS10905

23. Proline Dehydrogenase, EC 1.5.-.-, 1.5.99.8
   FAD + L-proline => 1-Pyrroline-5-carboxylate + FADH2 + H+  (cytosol)
   Genes: WUY_RS12190

24. Proline dehydrogenase (trans-4-Hydroxy-L-proline), EC 1.5.99.8
   trans-4-hydroxy-L-proline + FAD <=> L-1-Pyrroline-3-hydroxy-5-carboxylate + FADH2 + H+  (cytosol)
   Genes: WUY_RS12190

Subsystem: Arginine and proline metabolism